# Nitrogen cycle - Serratia fonticola DSM 4576
KEGG pathway sfw01310
Organism: Serratia fonticola DSM 4576 (Prokaryotes > Bacteria > Enterobacteria > Serratia)
Derived from the reference map by orthology, which does not show that the pathway is active here.
Class: Pathway map

Dissimilatory nitrate reduction, nitrate => ammonia (module M00530, complete in this genome)
(1) Nitrate => Nitrite. Nitrite + Acceptor + H2O <=> Nitrate + Reduced acceptor (R00798, EC 1.7.99.-). Catalysed by nitrate reductase / nitrite oxidoreductase, alpha subunit: narZ (WN53_23680); nitrate reductase / nitrite oxidoreductase, beta subunit: narH (WN53_23675); nitrate reductase gamma subunit: narI (WN53_23665); nitrate reductase (cytochrome): WN53_00100; nitrate reductase (cytochrome), electron transfer subunit: napB (WN53_00085). Alternatively: Nitrate + Hydroquinone <=> Nitrite + Quinone + H2O (R09497, EC 1.7.5.1). Catalysed by nitrate reductase / nitrite oxidoreductase, alpha subunit: narZ; nitrate reductase / nitrite oxidoreductase, beta subunit: narH; nitrate reductase gamma subunit: narI. Alternatively: 2 Ferrocytochrome + Nitrate <=> 2 Ferricytochrome + Nitrite + H2O (R03071, EC 1.9.6.1). Catalysed by nitrate reductase (cytochrome): WN53_00100.
(2) Nitrite => Ammonia. Ammonia + 3 NAD+ + 2 H2O <=> Nitrite + 3 NADH + 3 H+ (R00787, EC 1.7.1.15). Catalysed by nitrite reductase (NADH) large subunit: WN53_06130; nitrite reductase (NADH) small subunit: nirD (WN53_06135). Alternatively: Ammonia + 2 H2O + 6 Ferricytochrome c <=> Nitrite + 6 Ferrocytochrome c + 6 H+ (R05712, EC 1.7.2.2). Catalysed by nitrite reductase (cytochrome c-552): nrfA (WN53_15090).

Modules complete in this genome
Dissimilatory nitrate reduction, nitrate => ammonia (M00530)
